One subsystem of 90241.3 (emmamglass/ProbioticsAndWomensHealth), a genome-scale metabolic model of Lwoffella lincolnii: 13 reactions and 14 genes.
The model file names no subsystems; reactions are grouped by the subsystem or pathway that their identifiers have in BiGG, VMH, KEGG or MetaCyc, so a group may be only a fragment of its pathway.
Gene identifiers with a prefix, such as nok:FAY22_08235, appear to be sequence matches in KEGG and can belong to other species.

1. Acetolactate Synthase, EC 2.2.1.6
   2 Pyruvate + H+ -> ALCTT + CO2  (cytosol)
   Genes: nok:FAY22_08235 or pali:A3K91_0605 or rub:GBA63_11955 or pspg:AK823_03100

2. 2,3-Dihydroxy-3-Methylbutanoate:Nadp+ Oxidoreductase (Isomerizing), EC 1.1.1.86
   NADPH + H+ + ALCTT <-> NADP + 2,3-Dihydroxy-isovalerate  (cytosol)
   Genes: mboi:DQF64_04730

3. 2,3-Dihydroxy-3-methylbutanoate hydro-lyase, EC 4.2.1.9
   2,3-Dihydroxy-isovalerate -> H2O + 3-Methyl-2-oxobutanoate  (cytosol)
   Genes: mcs:DR90_1442

4. 3-CH3-2-OXOBUTANOATE-OH-CH3-XFER-RXN, EC 2.1.2.11
   H2O + 3-Methyl-2-oxobutanoate + 5-10-Methylenetetrahydrofolate <-> 2-Dehydropantoate + Tetrahydrofolate  (cytosol)
   Genes: mct:MCR_1834

5. CoA:apo-[acyl-carrier-protein] pantetheinephosphotransferase, EC 2.7.8.-, 2.7.8.7
   apo-ACP + CoA <-> Adenosine 3-5-bisphosphate + ACP  (cytosol)
   Genes: pali:A3K91_1522 or nci:NCTC10296_00707

6. ATP:pantothenate 4'-phosphotransferase, EC 2.7.1.33, 2.7.1.34
   Pantetheine + ATP <-> Phosphopantetheine + ADP + H+  (cytosol)
   Genes: psya:AOT82_1407

7. Dephospho-CoA nucleotidohydrolase, EC 3.6.1.9
   H2O + Dephospho-CoA <-> AMP + 2 H+ + Phosphopantetheine  (cytosol)
   Genes: pali:A3K91_0149

8. Pantetheine-Phosphate Adenylyltransferase, EC 2.7.7.3
   ATP + Phosphopantetheine -> PPi + Dephospho-CoA  (cytosol)
   Genes: pspg:AK823_02100

9. Dephospho-Coa Kinase, EC 2.7.1.24
   Dephospho-CoA + ATP -> ADP + CoA + H+  (cytosol)
   Genes: pso:PSYCG_00515

10. ATP:pantothenate 4'-phosphotransferase, EC 2.7.1.33
   ATP + PAN <-> ADP + H+ + 4-phosphopantothenate  (cytosol)
   Genes: psya:AOT82_1407

11. (R)-4'-Phosphopantothenate:L-Cysteine Ligase, EC 6.3.2.5
   4-phosphopantothenate + CTP + L-Cysteine -> CMP + PPi + 2 H+ + (R)-4'-Phosphopantothenoyl-L-cysteine  (cytosol)
   Genes: prw:PsycPRwf_0492

12. N-[(R)-4'-Phosphopantothenoyl]-L-cysteine carboxy-lyase, EC 4.1.1.36
   (R)-4'-Phosphopantothenoyl-L-cysteine + H+ -> Phosphopantetheine + CO2  (cytosol)
   Genes: prw:PsycPRwf_0492

13. ATP:pantothenate 4'-phosphotransferase, EC 2.7.1.33
   N-Pantothenoylcysteine + ATP <-> ADP + H+ + (R)-4'-Phosphopantothenoyl-L-cysteine  (cytosol)
   Genes: psya:AOT82_1407

Subsystem: Pantothenate and CoA biosynthesis